One subsystem of Path2Models BMID000000141824, a genome-scale metabolic model of Campylobacter concisus (strain 13826): 1 reaction and 1 gene.
The model assigns no subsystems; reactions are grouped by the KEGG pathway of their KEGG reaction, so a group may be only a fragment of its pathway. Arrows are two-way because the pipeline did not curate directions.

1. R07833, EC 2.3.1.-
   CoA + 3-hydroxy-5- oxohexanoyl-CoA <-> acetyl-CoA(4-) + (S)-3-hydroxybutanoyl-CoA(4-)  (intracellular)
   Genes: CCC13826_1515
   KEGG R07833

Subsystem: Aminobenzoate degradation